Fatty acid degradation in Pseudomonas aeruginosa PAO1 (part 2 of 17)
Subsystem of genome-scale metabolic model for Pseudomonas aeruginosa PAO1 (medeirosfilho1/Integration-paeruginosa), a genome-scale metabolic model of Pseudomonas aeruginosa PAO1. It holds 87 reactions and 54 genes.

65. fatty-acid-CoA thioesterase (octadecanoate), EC 3.1.2.2
   H2O + Octadecanoyl-CoA -> CoA + H+ + ocdca  (cytosol)
   Genes: tesB [PA3942]
   Note: PROTEIN_ASSOCIATION: TesB
PROTEIN_CLASS: 3.1.2.-
SOURCE: Curation
DGR: -5.76
DGR_ERROR: 1.21
KEGG: R08174
METACYC: RXN-9624.c
BIGG: FACOAE180
IMO1056: null
KEGG_PATHWAY: Biosynthesis of unsaturated fatty acids
METACYC_PATHWAY: Biosynthesis|Fatty-acid-biosynthesis|Lipid-Biosynthesis|PWY-5972|Stearate-Biosynthesis
MODELSEED_PATHWAY: null
REFERENCES: null

66. Fatty-acid-CoA thioesterase (octadecanoate)
   H2O + Octadecenoyl-CoA -> CoA + H+ + octadecenoate  (cytosol)
   Genes: tesB [PA3942]
   Note: PROTEIN_ASSOCIATION: TesB
PROTEIN_CLASS: 3.1.2.-
SOURCE: Curation
DGR: -714.37
DGR_ERROR: 3.49
KEGG: R08174
METACYC: null
BIGG: FACOAE181
IMO1056: null
KEGG_PATHWAY: null
METACYC_PATHWAY: null
MODELSEED_PATHWAY: null
REFERENCES: null

67. Acylphosphatase (octadecanoate)
   H2O + Octadecanoyl-phosphate -> Phosphate + 2 H+ + ocdca  (cytosol)
   Genes: PA0954
   Note: PROTEIN_ASSOCIATION: null
PROTEIN_CLASS: 3.6.1.7
SOURCE: Curation
DGR: null
DGR_ERROR: null
KEGG: R08174
METACYC: null
BIGG: null
IMO1056: null
KEGG_PATHWAY: null
METACYC_PATHWAY: null
MODELSEED_PATHWAY: null
REFERENCES: null

68. Acylphosphatase (dodecanoate)
   H2O + Dodecanoyl-phosphate -> Phosphate + 2 H+ + ddca  (cytosol)
   Genes: PA0954
   Note: PROTEIN_ASSOCIATION: null
PROTEIN_CLASS: 3.6.1.7
SOURCE: Curation
DGR: null
DGR_ERROR: null
KEGG: R08174
METACYC: null
BIGG: null
IMO1056: null
KEGG_PATHWAY: null
METACYC_PATHWAY: null
MODELSEED_PATHWAY: null
REFERENCES: null

69. Acylphosphatase (tetradecanoate)
   H2O + Tetradecanoyl-phosphate -> Phosphate + 2 H+ + Myristic acid  (cytosol)
   Genes: PA0954
   Note: PROTEIN_ASSOCIATION: null
PROTEIN_CLASS: 3.6.1.7
SOURCE: Curation
DGR: null
DGR_ERROR: null
KEGG: R08174
METACYC: null
BIGG: null
IMO1056: null
KEGG_PATHWAY: null
METACYC_PATHWAY: null
MODELSEED_PATHWAY: null
REFERENCES: null

70. Acylphosphatase (hexadecanoyl)
   H2O + Hexadecanoyl-phosphate -> Phosphate + 2 H+ + Palmitate  (cytosol)
   Genes: PA0954
   Note: PROTEIN_ASSOCIATION: null
PROTEIN_CLASS: 3.6.1.7
SOURCE: Curation
DGR: null
DGR_ERROR: null
KEGG: R08174
METACYC: null
BIGG: null
IMO1056: null
KEGG_PATHWAY: null
METACYC_PATHWAY: null
MODELSEED_PATHWAY: null
REFERENCES: null

71. Acylphosphatase (tetradecanoate)
   H2O + Tetradecanoyl-7-enoyl-phosphate -> Phosphate + 2 H+ + tetradecenoate  (cytosol)
   Genes: PA0954
   Note: PROTEIN_ASSOCIATION: null
PROTEIN_CLASS: 3.6.1.7
SOURCE: Curation
DGR: null
DGR_ERROR: null
KEGG: R08174
METACYC: null
BIGG: null
IMO1056: null
KEGG_PATHWAY: null
METACYC_PATHWAY: null
MODELSEED_PATHWAY: null
REFERENCES: null

72. Acylphosphatase (hexadec-9-enoylanoate)
   H2O + Hexadecanoyl-9-enoyl-phosphate -> Phosphate + 2 H+ + hexadecenoate  (cytosol)
   Genes: PA0954
   Note: PROTEIN_ASSOCIATION: null
PROTEIN_CLASS: 3.6.1.7
SOURCE: Curation
DGR: null
DGR_ERROR: null
KEGG: R08174
METACYC: null
BIGG: null
IMO1056: null
KEGG_PATHWAY: null
METACYC_PATHWAY: null
MODELSEED_PATHWAY: null
REFERENCES: null

73. Acylphosphatase (octadec-11-enoylanoate)
   H2O + Octadecanoyl-11-enoyl-phosphate -> Phosphate + 2 H+ + octadecenoate  (cytosol)
   Genes: PA0954
   Note: PROTEIN_ASSOCIATION: null
PROTEIN_CLASS: 3.6.1.7
SOURCE: Curation
DGR: null
DGR_ERROR: null
KEGG: R08174
METACYC: null
BIGG: null
IMO1056: null
KEGG_PATHWAY: null
METACYC_PATHWAY: null
MODELSEED_PATHWAY: null
REFERENCES: null

74. 12-Methyltetradecanoyl-CoA degradation via beta oxidation
   5 H2O + 5 NAD + 5 CoA + 5 FAD + 12-Methyltetradecanoyl-CoA -> 5 NADH + 5 Acetyl-CoA + 5 H+ + 2-Methylbutyryl-CoA + 5 FADH2  (cytosol)
   Genes: (PA0879 and PA1737 and PA2940) or (PA0879 and PA1737 and foaB [PA3013]) or (PA0879 and PA1737 and PA3454) or (PA0879 and PA2940 and faoA [PA3014]) or (PA0879 and foaB [PA3013] and faoA [PA3014]) or (PA0879 and faoA [PA3014] and PA3454) or (PA1187 and PA1737 and PA2940) or (PA1187 and PA1737 and foaB [PA3013]) or (PA1187 and PA1737 and PA3454) or (PA1187 and PA2940 and faoA [PA3014]) or (PA1187 and foaB [PA3013] and faoA [PA3014]) or (PA1187 and faoA [PA3014] and PA3454) or (PA1535 and PA1737 and PA2940) or (PA1535 and PA1737 and foaB [PA3013]) or (PA1535 and PA1737 and PA3454) or (PA1535 and PA2940 and faoA [PA3014]) or (PA1535 and foaB [PA3013] and faoA [PA3014]) or (PA1535 and faoA [PA3014] and PA3454) or (PA1737 and PA2550 and PA2940) or (PA1737 and PA2550 and foaB [PA3013]) or (PA1737 and PA2550 and PA3454) or (PA1737 and PA2815 and PA2940) or (PA1737 and PA2815 and foaB [PA3013]) or (PA1737 and PA2815 and PA3454) or (PA1737 and PA2940 and PA4435) or (PA1737 and PA2940 and PA4994) or (PA1737 and foaB [PA3013] and PA4435) or (PA1737 and foaB [PA3013] and PA4994) or (PA1737 and PA3454 and PA4435) or (PA1737 and PA3454 and PA4994) or (PA2550 and PA2940 and faoA [PA3014]) or (PA2550 and foaB [PA3013] and faoA [PA3014]) or (PA2550 and faoA [PA3014] and PA3454) or (PA2815 and PA2940 and faoA [PA3014]) or (PA2815 and foaB [PA3013] and faoA [PA3014]) or (PA2815 and faoA [PA3014] and PA3454) or (PA2940 and faoA [PA3014] and PA4435) or (PA2940 and faoA [PA3014] and PA4994) or (foaB [PA3013] and faoA [PA3014] and PA4435) or (foaB [PA3013] and faoA [PA3014] and PA4994) or (faoA [PA3014] and PA3454 and PA4435) or (faoA [PA3014] and PA3454 and PA4994) or PA0744 and (PA0879 and PA1737 and PA2940) or PA0744 and (PA0879 and PA1737 and foaB [PA3013]) or PA0744 and (PA0879 and PA1737 and PA3454) or PA0744 and (PA0879 and PA2940 and faoA [PA3014]) or (PA0744 and PA0879 and PA2940 and PA5188) or PA0744 and (PA0879 and foaB [PA3013] and faoA [PA3014]) or (PA0744 and PA0879 and foaB [PA3013] and PA5188) or PA0744 and (PA0879 and faoA [PA3014] and PA3454) or (PA0744 and PA0879 and PA3454 and PA5188) or PA0744 and (PA1187 and PA1737 and PA2940) or PA0744 and (PA1187 and PA1737 and foaB [PA3013]) or PA0744 and (PA1187 and PA1737 and PA3454) or PA0744 and (PA1187 and PA2940 and faoA [PA3014]) or (PA0744 and PA1187 and PA2940 and PA5188) or PA0744 and (PA1187 and foaB [PA3013] and faoA [PA3014]) or (PA0744 and PA1187 and foaB [PA3013] and PA5188) or PA0744 and (PA1187 and faoA [PA3014] and PA3454) or (PA0744 and PA1187 and PA3454 and PA5188) or PA0744 and (PA1535 and PA1737 and PA2940) or PA0744 and (PA1535 and PA1737 and foaB [PA3013]) or PA0744 and (PA1535 and PA1737 and PA3454) or PA0744 and (PA1535 and PA2940 and faoA [PA3014]) or (PA0744 and PA1535 and PA2940 and PA5188) or PA0744 and (PA1535 and foaB [PA3013] and faoA [PA3014]) or (PA0744 and PA1535 and foaB [PA3013] and PA5188) or PA0744 and (PA1535 and faoA [PA3014] and PA3454) or (PA0744 and PA1535 and PA3454 and PA5188) or PA0744 and (PA1737 and PA2550 and PA2940) or PA0744 and (PA1737 and PA2550 and foaB [PA3013]) or PA0744 and (PA1737 and PA2550 and PA3454) or PA0744 and (PA1737 and PA2815 and PA2940) or PA0744 and (PA1737 and PA2815 and foaB [PA3013]) or PA0744 and (PA1737 and PA2815 and PA3454) or PA0744 and (PA1737 and PA2940 and PA4435) or PA0744 and (PA1737 and PA2940 and PA4994) or PA0744 and (PA1737 and foaB [PA3013] and PA4435) or PA0744 and (PA1737 and foaB [PA3013] and PA4994) or PA0744 and (PA1737 and PA3454 and PA4435) or PA0744 and (PA1737 and PA3454 and PA4994) or PA0744 and (PA2550 and PA2940 and faoA [PA3014]) or (PA0744 and PA2550 and PA2940 and PA5188) or PA0744 and (PA2550 and foaB [PA3013] and faoA [PA3014]) or (PA0744 and PA2550 and foaB [PA3013] and PA5188) or PA0744 and (PA2550 and faoA [PA3014] and PA3454) or (PA0744 and PA2550 and PA3454 and PA5188) or PA0744 and (PA2815 and PA2940 and faoA [PA3014]) or (PA0744 and PA2815 and PA2940 and PA5188) or PA0744 and (PA2815 and foaB [PA3013] and faoA [PA3014]) or (PA0744 and PA2815 and foaB [PA3013] and PA5188) or PA0744 and (PA2815 and faoA [PA3014] and PA3454) or (PA0744 and PA2815 and PA3454 and PA5188) or PA0744 and (PA2940 and faoA [PA3014] and PA4435) or PA0744 and (PA2940 and faoA [PA3014] and PA4994) or (PA0744 and PA2940 and PA4435 and PA5188) or (PA0744 and PA2940 and PA4994 and PA5188) or PA0744 and (foaB [PA3013] and faoA [PA3014] and PA4435) or PA0744 and (foaB [PA3013] and faoA [PA3014] and PA4994) or (PA0744 and foaB [PA3013] and PA4435 and PA5188) or (PA0744 and foaB [PA3013] and PA4994 and PA5188) or PA0744 and (faoA [PA3014] and PA3454 and PA4435) or PA0744 and (faoA [PA3014] and PA3454 and PA4994) or (PA0744 and PA3454 and PA4435 and PA5188) or (PA0744 and PA3454 and PA4994 and PA5188) or PA0745 and (PA0879 and PA1737 and PA2940) or PA0745 and (PA0879 and PA1737 and foaB [PA3013]) or PA0745 and (PA0879 and PA1737 and PA3454) or PA0745 and (PA0879 and PA2940 and faoA [PA3014]) or (PA0745 and PA0879 and PA2940 and PA5188) or PA0745 and (PA0879 and foaB [PA3013] and faoA [PA3014]) or (PA0745 and PA0879 and foaB [PA3013] and PA5188) or PA0745 and (PA0879 and faoA [PA3014] and PA3454) or (PA0745 and PA0879 and PA3454 and PA5188) or PA0745 and (PA1187 and PA1737 and PA2940) or PA0745 and (PA1187 and PA1737 and foaB [PA3013]) or PA0745 and (PA1187 and PA1737 and PA3454) or PA0745 and (PA1187 and PA2940 and faoA [PA3014]) or (PA0745 and PA1187 and PA2940 and PA5188) or PA0745 and (PA1187 and foaB [PA3013] and faoA [PA3014]) or (PA0745 and PA1187 and foaB [PA3013] and PA5188) or PA0745 and (PA1187 and faoA [PA3014] and PA3454) or (PA0745 and PA1187 and PA3454 and PA5188) or PA0745 and (PA1535 and PA1737 and PA2940) or PA0745 and (PA1535 and PA1737 and foaB [PA3013]) or PA0745 and (PA1535 and PA1737 and PA3454) or PA0745 and (PA1535 and PA2940 and faoA [PA3014]) or (PA0745 and PA1535 and PA2940 and PA5188) or PA0745 and (PA1535 and foaB [PA3013] and faoA [PA3014]) or (PA0745 and PA1535 and foaB [PA3013] and PA5188) or PA0745 and (PA1535 and faoA [PA3014] and PA3454) or (PA0745 and PA1535 and PA3454 and PA5188) or PA0745 and (PA1737 and PA2550 and PA2940) or PA0745 and (PA1737 and PA2550 and foaB [PA3013]) or PA0745 and (PA1737 and PA2550 and PA3454) or PA0745 and (PA1737 and PA2815 and PA2940) or PA0745 and (PA1737 and PA2815 and foaB [PA3013]) or PA0745 and (PA1737 and PA2815 and PA3454) or PA0745 and (PA1737 and PA2940 and PA4435) or PA0745 and (PA1737 and PA2940 and PA4994) or PA0745 and (PA1737 and foaB [PA3013] and PA4435) or PA0745 and (PA1737 and foaB [PA3013] and PA4994) or PA0745 and (PA1737 and PA3454 and PA4435) or PA0745 and (PA1737 and PA3454 and PA4994) or PA0745 and (PA2550 and PA2940 and faoA [PA3014]) or (PA0745 and PA2550 and PA2940 and PA5188) or PA0745 and (PA2550 and foaB [PA3013] and faoA [PA3014]) or (PA0745 and PA2550 and foaB [PA3013] and PA5188) or PA0745 and (PA2550 and faoA [PA3014] and PA3454) or (PA0745 and PA2550 and PA3454 and PA5188) or PA0745 and (PA2815 and PA2940 and faoA [PA3014]) or (PA0745 and PA2815 and PA2940 and PA5188) or PA0745 and (PA2815 and foaB [PA3013] and faoA [PA3014]) or (PA0745 and PA2815 and foaB [PA3013] and PA5188) or PA0745 and (PA2815 and faoA [PA3014] and PA3454) or (PA0745 and PA2815 and PA3454 and PA5188) or PA0745 and (PA2940 and faoA [PA3014] and PA4435) or PA0745 and (PA2940 and faoA [PA3014] and PA4994) or (PA0745 and PA2940 and PA4435 and PA5188) or (PA0745 and PA2940 and PA4994 and PA5188) or PA0745 and (foaB [PA3013] and faoA [PA3014] and PA4435) or PA0745 and (foaB [PA3013] and faoA [PA3014] and PA4994) or (PA0745 and foaB [PA3013] and PA4435 and PA5188) or (PA0745 and foaB [PA3013] and PA4994 and PA5188) or PA0745 and (faoA [PA3014] and PA3454 and PA4435) or PA0745 and (faoA [PA3014] and PA3454 and PA4994) or (PA0745 and PA3454 and PA4435 and PA5188) or (PA0745 and PA3454 and PA4994 and PA5188) or (PA0879 and PA1021 and PA1737 and PA2940) or (PA0879 and PA1021 and PA1737 and foaB [PA3013]) or (PA0879 and PA1021 and PA1737 and PA3454) or (PA0879 and PA1021 and PA2940 and faoA [PA3014]) or (PA0879 and PA1021 and PA2940 and PA5188) or (PA0879 and PA1021 and foaB [PA3013] and faoA [PA3014]) or (PA0879 and PA1021 and foaB [PA3013] and PA5188) or (PA0879 and PA1021 and faoA [PA3014] and PA3454) or (PA0879 and PA1021 and PA3454 and PA5188) or (PA0879 and PA1240 and PA1737 and PA2940) or (PA0879 and PA1240 and PA1737 and foaB [PA3013]) or (PA0879 and PA1240 and PA1737 and PA3454) or (PA0879 and PA1240 and PA2940 and faoA [PA3014]) or (PA0879 and PA1240 and PA2940 and PA5188) or (PA0879 and PA1240 and foaB [PA3013] and faoA [PA3014]) or (PA0879 and PA1240 and foaB [PA3013] and PA5188) or (PA0879 and PA1240 and faoA [PA3014] and PA3454) or (PA0879 and PA1240 and PA3454 and PA5188) or (PA0879 and PA1629 and PA1737 and PA2940) or (PA0879 and PA1629 and PA1737 and foaB [PA3013]) or (PA0879 and PA1629 and PA1737 and PA3454) or (PA0879 and PA1629 and PA2940 and faoA [PA3014]) or (PA0879 and PA1629 and PA2940 and PA5188) or (PA0879 and PA1629 and foaB [PA3013] and faoA [PA3014]) or (PA0879 and PA1629 and foaB [PA3013] and PA5188) or (PA0879 and PA1629 and faoA [PA3014] and PA3454) or (PA0879 and PA1629 and PA3454 and PA5188) or (PA0879 and PA1737 and PA1748 and PA2940) or (PA0879 and PA1737 and PA1748 and foaB [PA3013]) or (PA0879 and PA1737 and PA1748 and PA3454) or (PA0879 and PA1737 and PA1821 and PA2940) or (PA0879 and PA1737 and PA1821 and foaB [PA3013]) or (PA0879 and PA1737 and PA1821 and PA3454) or (PA0879 and PA1737 and PA2767 and PA2940) or (PA0879 and PA1737 and PA2767 and foaB [PA3013]) or (PA0879 and PA1737 and PA2767 and PA3454) or (PA0879 and PA1737 and PA2841 and PA2940) or (PA0879 and PA1737 and PA2841 and foaB [PA3013]) or (PA0879 and PA1737 and PA2841 and PA3454) or (PA0879 and PA1737 and PA2940) and faoA [PA3014] or (PA0879 and PA1737 and PA2940) and PA3426 or (PA0879 and PA1737 and PA2940) and PA4330 or (PA0879 and PA1737 and PA2940) and PA5188 or (PA0879 and PA1737 and foaB [PA3013]) and faoA [PA3014] or (PA0879 and PA1737 and foaB [PA3013]) and PA3426 or (PA0879 and PA1737 and foaB [PA3013]) and PA4330 or (PA0879 and PA1737 and foaB [PA3013]) and PA5188 or (PA0879 and PA1737 and faoA [PA3014] and PA3454) or (PA0879 and PA1737 and PA3426 and PA3454) or (PA0879 and PA1737 and PA3454) and PA4330 or (PA0879 and PA1737 and PA3454) and PA5188 or (PA0879 and PA1748 and PA2940 and faoA [PA3014]) or (PA0879 and PA1748 and PA2940 and PA5188) or (PA0879 and PA1748 and foaB [PA3013] and faoA [PA3014]) or (PA0879 and PA1748 and foaB [PA3013] and PA5188) or (PA0879 and PA1748 and faoA [PA3014] and PA3454) or (PA0879 and PA1748 and PA3454 and PA5188) or (PA0879 and PA1821 and PA2940 and faoA [PA3014]) or (PA0879 and PA1821 and PA2940 and PA5188) or (PA0879 and PA1821 and foaB [PA3013] and faoA [PA3014]) or (PA0879 and PA1821 and foaB [PA3013] and PA5188) or (PA0879 and PA1821 and faoA [PA3014] and PA3454) or (PA0879 and PA1821 and PA3454 and PA5188) or (PA0879 and PA2767 and PA2940 and faoA [PA3014]) or (PA0879 and PA2767 and PA2940 and PA5188) or (PA0879 and PA2767 and foaB [PA3013] and faoA [PA3014]) or (PA0879 and PA2767 and foaB [PA3013] and PA5188) or (PA0879 and PA2767 and faoA [PA3014] and PA3454) or (PA0879 and PA2767 and PA3454 and PA5188) or (PA0879 and PA2841 and PA2940 and faoA [PA3014]) or (PA0879 and PA2841 and PA2940 and PA5188) or (PA0879 and PA2841 and foaB [PA3013] and faoA [PA3014]) or (PA0879 and PA2841 and foaB [PA3013] and PA5188) or (PA0879 and PA2841 and faoA [PA3014] and PA3454) or (PA0879 and PA2841 and PA3454 and PA5188) or (PA0879 and PA2940 and faoA [PA3014]) and PA3426 or (PA0879 and PA2940 and faoA [PA3014]) and PA4330 or (PA0879 and PA2940 and faoA [PA3014]) and PA5188 or (PA0879 and PA2940 and PA3426 and PA5188) or (PA0879 and PA2940 and PA4330 and PA5188) or (PA0879 and foaB [PA3013] and faoA [PA3014]) and PA3426 or (PA0879 and foaB [PA3013] and faoA [PA3014]) and PA4330 or (PA0879 and foaB [PA3013] and faoA [PA3014]) and PA5188 or (PA0879 and foaB [PA3013] and PA3426 and PA5188) or (PA0879 and foaB [PA3013] and PA4330 and PA5188) or (PA0879 and faoA [PA3014] and PA3426 and PA3454) or (PA0879 and faoA [PA3014] and PA3454) and PA4330 or (PA0879 and faoA [PA3014] and PA3454) and PA5188 or (PA0879 and PA3426 and PA3454 and PA5188) or (PA0879 and PA3454 and PA4330 and PA5188) or PA1021 and (PA1187 and PA1737 and PA2940) or PA1021 and (PA1187 and PA1737 and foaB [PA3013]) or PA1021 and (PA1187 and PA1737 and PA3454) or PA1021 and (PA1187 and PA2940 and faoA [PA3014]) or (PA1021 and PA1187 and PA2940 and PA5188) or PA1021 and (PA1187 and foaB [PA3013] and faoA [PA3014]) or (PA1021 and PA1187 and foaB [PA3013] and PA5188) or PA1021 and (PA1187 and faoA [PA3014] and PA3454) or (PA1021 and PA1187 and PA3454 and PA5188) or PA1021 and (PA1535 and PA1737 and PA2940) or PA1021 and (PA1535 and PA1737 and foaB [PA3013]) or PA1021 and (PA1535 and PA1737 and PA3454) or PA1021 and (PA1535 and PA2940 and faoA [PA3014]) or (PA1021 and PA1535 and PA2940 and PA5188) or PA1021 and (PA1535 and foaB [PA3013] and faoA [PA3014]) or (PA1021 and PA1535 and foaB [PA3013] and PA5188) or PA1021 and (PA1535 and faoA [PA3014] and PA3454) or (PA1021 and PA1535 and PA3454 and PA5188) or PA1021 and (PA1737 and PA2550 and PA2940) or PA1021 and (PA1737 and PA2550 and foaB [PA3013]) or PA1021 and (PA1737 and PA2550 and PA3454) or PA1021 and (PA1737 and PA2815 and PA2940) or PA1021 and (PA1737 and PA2815 and foaB [PA3013]) or PA1021 and (PA1737 and PA2815 and PA3454) or PA1021 and (PA1737 and PA2940 and PA4435) or PA1021 and (PA1737 and PA2940 and PA4994) or PA1021 and (PA1737 and foaB [PA3013] and PA4435) or PA1021 and (PA1737 and foaB [PA3013] and PA4994) or PA1021 and (PA1737 and PA3454 and PA4435) or PA1021 and (PA1737 and PA3454 and PA4994) or PA1021 and (PA2550 and PA2940 and faoA [PA3014]) or (PA1021 and PA2550 and PA2940 and PA5188) or PA1021 and (PA2550 and foaB [PA3013] and faoA [PA3014]) or (PA1021 and PA2550 and foaB [PA3013] and PA5188) or PA1021 and (PA2550 and faoA [PA3014] and PA3454) or (PA1021 and PA2550 and PA3454 and PA5188) or PA1021 and (PA2815 and PA2940 and faoA [PA3014]) or (PA1021 and PA2815 and PA2940 and PA5188) or PA1021 and (PA2815 and foaB [PA3013] and faoA [PA3014]) or (PA1021 and PA2815 and foaB [PA3013] and PA5188) or PA1021 and (PA2815 and faoA [PA3014] and PA3454) or (PA1021 and PA2815 and PA3454 and PA5188) or PA1021 and (PA2940 and faoA [PA3014] and PA4435) or PA1021 and (PA2940 and faoA [PA3014] and PA4994) or (PA1021 and PA2940 and PA4435 and PA5188) or (PA1021 and PA2940 and PA4994 and PA5188) or PA1021 and (foaB [PA3013] and faoA [PA3014] and PA4435) or PA1021 and (foaB [PA3013] and faoA [PA3014] and PA4994) or (PA1021 and foaB [PA3013] and PA4435 and PA5188) or (PA1021 and foaB [PA3013] and PA4994 and PA5188) or PA1021 and (faoA [PA3014] and PA3454 and PA4435) or PA1021 and (faoA [PA3014] and PA3454 and PA4994) or (PA1021 and PA3454 and PA4435 and PA5188) or (PA1021 and PA3454 and PA4994 and PA5188) or (PA1187 and PA1240 and PA1737 and PA2940) or (PA1187 and PA1240 and PA1737 and foaB [PA3013]) or (PA1187 and PA1240 and PA1737 and PA3454) or (PA1187 and PA1240 and PA2940 and faoA [PA3014]) or (PA1187 and PA1240 and PA2940 and PA5188) or (PA1187 and PA1240 and foaB [PA3013] and faoA [PA3014]) or (PA1187 and PA1240 and foaB [PA3013] and PA5188) or (PA1187 and PA1240 and faoA [PA3014] and PA3454) or (PA1187 and PA1240 and PA3454 and PA5188) or (PA1187 and PA1629 and PA1737 and PA2940) or (PA1187 and PA1629 and PA1737 and foaB [PA3013]) or (PA1187 and PA1629 and PA1737 and PA3454) or (PA1187 and PA1629 and PA2940 and faoA [PA3014]) or (PA1187 and PA1629 and PA2940 and PA5188) or (PA1187 and PA1629 and foaB [PA3013] and faoA [PA3014]) or (PA1187 and PA1629 and foaB [PA3013] and PA5188) or (PA1187 and PA1629 and faoA [PA3014] and PA3454) or (PA1187 and PA1629 and PA3454 and PA5188) or (PA1187 and PA1737 and PA1748 and PA2940) or (PA1187 and PA1737 and PA1748 and foaB [PA3013]) or (PA1187 and PA1737 and PA1748 and PA3454) or (PA1187 and PA1737 and PA1821 and PA2940) or (PA1187 and PA1737 and PA1821 and foaB [PA3013]) or (PA1187 and PA1737 and PA1821 and PA3454) or (PA1187 and PA1737 and PA2767 and PA2940) or (PA1187 and PA1737 and PA2767 and foaB [PA3013]) or (PA1187 and PA1737 and PA2767 and PA3454) or (PA1187 and PA1737 and PA2841 and PA2940) or (PA1187 and PA1737 and PA2841 and foaB [PA3013]) or (PA1187 and PA1737 and PA2841 and PA3454) or (PA1187 and PA1737 and PA2940) and faoA [PA3014] or (PA1187 and PA1737 and PA2940) and PA3426 or (PA1187 and PA1737 and PA2940) and PA4330 or (PA1187 and PA1737 and PA2940) and PA5188 or (PA1187 and PA1737 and foaB [PA3013]) and faoA [PA3014] or (PA1187 and PA1737 and foaB [PA3013]) and PA3426 or (PA1187 and PA1737 and foaB [PA3013]) and PA4330 or (PA1187 and PA1737 and foaB [PA3013]) and PA5188 or (PA1187 and PA1737 and faoA [PA3014] and PA3454) or (PA1187 and PA1737 and PA3426 and PA3454) or (PA1187 and PA1737 and PA3454) and PA4330 or (PA1187 and PA1737 and PA3454) and PA5188 or (PA1187 and PA1748 and PA2940 and faoA [PA3014]) or (PA1187 and PA1748 and PA2940 and PA5188) or (PA1187 and PA1748 and foaB [PA3013] and faoA [PA3014]) or (PA1187 and PA1748 and foaB [PA3013] and PA5188) or (PA1187 and PA1748 and faoA [PA3014] and PA3454) or (PA1187 and PA1748 and PA3454 and PA5188) or (PA1187 and PA1821 and PA2940 and faoA [PA3014]) or (PA1187 and PA1821 and PA2940 and PA5188) or (PA1187 and PA1821 and foaB [PA3013] and faoA [PA3014]) or (PA1187 and PA1821 and foaB [PA3013] and PA5188) or (PA1187 and PA1821 and faoA [PA3014] and PA3454) or (PA1187 and PA1821 and PA3454 and PA5188) or (PA1187 and PA2767 and PA2940 and faoA [PA3014]) or (PA1187 and PA2767 and PA2940 and PA5188) or (PA1187 and PA2767 and foaB [PA3013] and faoA [PA3014]) or (PA1187 and PA2767 and foaB [PA3013] and PA5188) or (PA1187 and PA2767 and faoA [PA3014] and PA3454) or (PA1187 and PA2767 and PA3454 and PA5188) or (PA1187 and PA2841 and PA2940 and faoA [PA3014]) or (PA1187 and PA2841 and PA2940 and PA5188) or (PA1187 and PA2841 and foaB [PA3013] and faoA [PA3014]) or (PA1187 and PA2841 and foaB [PA3013] and PA5188) or (PA1187 and PA2841 and faoA [PA3014] and PA3454) or (PA1187 and PA2841 and PA3454 and PA5188) or (PA1187 and PA2940 and faoA [PA3014]) and PA3426 or (PA1187 and PA2940 and faoA [PA3014]) and PA4330 or (PA1187 and PA2940 and faoA [PA3014]) and PA5188 or (PA1187 and PA2940 and PA3426 and PA5188) or (PA1187 and PA2940 and PA4330 and PA5188) or (PA1187 and foaB [PA3013] and faoA [PA3014]) and PA3426 or (PA1187 and foaB [PA3013] and faoA [PA3014]) and PA4330 or (PA1187 and foaB [PA3013] and faoA [PA3014]) and PA5188 or (PA1187 and foaB [PA3013] and PA3426 and PA5188) or (PA1187 and foaB [PA3013] and PA4330 and PA5188) or (PA1187 and faoA [PA3014] and PA3426 and PA3454) or (PA1187 and faoA [PA3014] and PA3454) and PA4330 or (PA1187 and faoA [PA3014] and PA3454) and PA5188 or (PA1187 and PA3426 and PA3454 and PA5188) or (PA1187 and PA3454 and PA4330 and PA5188) or PA1240 and (PA1535 and PA1737 and PA2940) or PA1240 and (PA1535 and PA1737 and foaB [PA3013]) or PA1240 and (PA1535 and PA1737 and PA3454) or PA1240 and (PA1535 and PA2940 and faoA [PA3014]) or (PA1240 and PA1535 and PA2940 and PA5188) or PA1240 and (PA1535 and foaB [PA3013] and faoA [PA3014]) or (PA1240 and PA1535 and foaB [PA3013] and PA5188) or PA1240 and (PA1535 and faoA [PA3014] and PA3454) or (PA1240 and PA1535 and PA3454 and PA5188) or PA1240 and (PA1737 and PA2550 and PA2940) or PA1240 and (PA1737 and PA2550 and foaB [PA3013]) or PA1240 and (PA1737 and PA2550 and PA3454) or PA1240 and (PA1737 and PA2815 and PA2940) or PA1240 and (PA1737 and PA2815 and foaB [PA3013]) or PA1240 and (PA1737 and PA2815 and PA3454) or PA1240 and (PA1737 and PA2940 and PA4435) or PA1240 and (PA1737 and PA2940 and PA4994) or PA1240 and (PA1737 and foaB [PA3013] and PA4435) or PA1240 and (PA1737 and foaB [PA3013] and PA4994) or PA1240 and (PA1737 and PA3454 and PA4435) or PA1240 and (PA1737 and PA3454 and PA4994) or PA1240 and (PA2550 and PA2940 and faoA [PA3014]) or (PA1240 and PA2550 and PA2940 and PA5188) or PA1240 and (PA2550 and foaB [PA3013] and faoA [PA3014]) or (PA1240 and PA2550 and foaB [PA3013] and PA5188) or PA1240 and (PA2550 and faoA [PA3014] and PA3454) or (PA1240 and PA2550 and PA3454 and PA5188) or PA1240 and (PA2815 and PA2940 and faoA [PA3014]) or (PA1240 and PA2815 and PA2940 and PA5188) or PA1240 and (PA2815 and foaB [PA3013] and faoA [PA3014]) or (PA1240 and PA2815 and foaB [PA3013] and PA5188) or PA1240 and (PA2815 and faoA [PA3014] and PA3454) or (PA1240 and PA2815 and PA3454 and PA5188) or PA1240 and (PA2940 and faoA [PA3014] and PA4435) or PA1240 and (PA2940 and faoA [PA3014] and PA4994) or (PA1240 and PA2940 and PA4435 and PA5188) or (PA1240 and PA2940 and PA4994 and PA5188) or PA1240 and (foaB [PA3013] and faoA [PA3014] and PA4435) or PA1240 and (foaB [PA3013] and faoA [PA3014] and PA4994) or (PA1240 and foaB [PA3013] and PA4435 and PA5188) or (PA1240 and foaB [PA3013] and PA4994 and PA5188) or PA1240 and (faoA [PA3014] and PA3454 and PA4435) or PA1240 and (faoA [PA3014] and PA3454 and PA4994) or (PA1240 and PA3454 and PA4435 and PA5188) or (PA1240 and PA3454 and PA4994 and PA5188) or (PA1535 and PA1629 and PA1737 and PA2940) or (PA1535 and PA1629 and PA1737 and foaB [PA3013]) or (PA1535 and PA1629 and PA1737 and PA3454) or (PA1535 and PA1629 and PA2940 and faoA [PA3014]) or (PA1535 and PA1629 and PA2940 and PA5188) or (PA1535 and PA1629 and foaB [PA3013] and faoA [PA3014]) or (PA1535 and PA1629 and foaB [PA3013] and PA5188) or (PA1535 and PA1629 and faoA [PA3014] and PA3454) or (PA1535 and PA1629 and PA3454 and PA5188) or (PA1535 and PA1737 and PA1748 and PA2940) or (PA1535 and PA1737 and PA1748 and foaB [PA3013]) or (PA1535 and PA1737 and PA1748 and PA3454) or (PA1535 and PA1737 and PA1821 and PA2940) or (PA1535 and PA1737 and PA1821 and foaB [PA3013]) or (PA1535 and PA1737 and PA1821 and PA3454) or (PA1535 and PA1737 and PA2767 and PA2940) or (PA1535 and PA1737 and PA2767 and foaB [PA3013]) or (PA1535 and PA1737 and PA2767 and PA3454) or (PA1535 and PA1737 and PA2841 and PA2940) or (PA1535 and PA1737 and PA2841 and foaB [PA3013]) or (PA1535 and PA1737 and PA2841 and PA3454) or (PA1535 and PA1737 and PA2940) and faoA [PA3014] or (PA1535 and PA1737 and PA2940) and PA3426 or (PA1535 and PA1737 and PA2940) and PA4330 or (PA1535 and PA1737 and PA2940) and PA5188 or (PA1535 and PA1737 and foaB [PA3013]) and faoA [PA3014] or (PA1535 and PA1737 and foaB [PA3013]) and PA3426 or (PA1535 and PA1737 and foaB [PA3013]) and PA4330 or (PA1535 and PA1737 and foaB [PA3013]) and PA5188 or (PA1535 and PA1737 and faoA [PA3014] and PA3454) or (PA1535 and PA1737 and PA3426 and PA3454) or (PA1535 and PA1737 and PA3454) and PA4330 or (PA1535 and PA1737 and PA3454) and PA5188 or (PA1535 and PA1748 and PA2940 and faoA [PA3014]) or (PA1535 and PA1748 and PA2940 and PA5188) or (PA1535 and PA1748 and foaB [PA3013] and faoA [PA3014]) or (PA1535 and PA1748 and foaB [PA3013] and PA5188) or (PA1535 and PA1748 and faoA [PA3014] and PA3454) or (PA1535 and PA1748 and PA3454 and PA5188) or (PA1535 and PA1821 and PA2940 and faoA [PA3014]) or (PA1535 and PA1821 and PA2940 and PA5188) or (PA1535 and PA1821 and foaB [PA3013] and faoA [PA3014]) or (PA1535 and PA1821 and foaB [PA3013] and PA5188) or (PA1535 and PA1821 and faoA [PA3014] and PA3454) or (PA1535 and PA1821 and PA3454 and PA5188) or (PA1535 and PA2767 and PA2940 and faoA [PA3014]) or (PA1535 and PA2767 and PA2940 and PA5188) or (PA1535 and PA2767 and foaB [PA3013] and faoA [PA3014]) or (PA1535 and PA2767 and foaB [PA3013] and PA5188) or (PA1535 and PA2767 and faoA [PA3014] and PA3454) or (PA1535 and PA2767 and PA3454 and PA5188) or (PA1535 and PA2841 and PA2940 and faoA [PA3014]) or (PA1535 and PA2841 and PA2940 and PA5188) or (PA1535 and PA2841 and foaB [PA3013] and faoA [PA3014]) or (PA1535 and PA2841 and foaB [PA3013] and PA5188) or (PA1535 and PA2841 and faoA [PA3014] and PA3454) or (PA1535 and PA2841 and PA3454 and PA5188) or (PA1535 and PA2940 and faoA [PA3014]) and PA3426 or (PA1535 and PA2940 and faoA [PA3014]) and PA4330 or (PA1535 and PA2940 and faoA [PA3014]) and PA5188 or (PA1535 and PA2940 and PA3426 and PA5188) or (PA1535 and PA2940 and PA4330 and PA5188) or (PA1535 and foaB [PA3013] and faoA [PA3014]) and PA3426 or (PA1535 and foaB [PA3013] and faoA [PA3014]) and PA4330 or (PA1535 and foaB [PA3013] and faoA [PA3014]) and PA5188 or (PA1535 and foaB [PA3013] and PA3426 and PA5188) or (PA1535 and foaB [PA3013] and PA4330 and PA5188) or (PA1535 and faoA [PA3014] and PA3426 and PA3454) or (PA1535 and faoA [PA3014] and PA3454) and PA4330 or (PA1535 and faoA [PA3014] and PA3454) and PA5188 or (PA1535 and PA3426 and PA3454 and PA5188) or (PA1535 and PA3454 and PA4330 and PA5188) or PA1629 and (PA1737 and PA2550 and PA2940) or PA1629 and (PA1737 and PA2550 and foaB [PA3013]) or PA1629 and (PA1737 and PA2550 and PA3454) or PA1629 and (PA1737 and PA2815 and PA2940) or PA1629 and (PA1737 and PA2815 and foaB [PA3013]) or PA1629 and (PA1737 and PA2815 and PA3454) or PA1629 and (PA1737 and PA2940 and PA4435) or PA1629 and (PA1737 and PA2940 and PA4994) or PA1629 and (PA1737 and foaB [PA3013] and PA4435) or PA1629 and (PA1737 and foaB [PA3013] and PA4994) or PA1629 and (PA1737 and PA3454 and PA4435) or PA1629 and (PA1737 and PA3454 and PA4994) or PA1629 and (PA2550 and PA2940 and faoA [PA3014]) or (PA1629 and PA2550 and PA2940 and PA5188) or PA1629 and (PA2550 and foaB [PA3013] and faoA [PA3014]) or (PA1629 and PA2550 and foaB [PA3013] and PA5188) or PA1629 and (PA2550 and faoA [PA3014] and PA3454) or (PA1629 and PA2550 and PA3454 and PA5188) or PA1629 and (PA2815 and PA2940 and faoA [PA3014]) or (PA1629 and PA2815 and PA2940 and PA5188) or PA1629 and (PA2815 and foaB [PA3013] and faoA [PA3014]) or (PA1629 and PA2815 and foaB [PA3013] and PA5188) or PA1629 and (PA2815 and faoA [PA3014] and PA3454) or (PA1629 and PA2815 and PA3454 and PA5188) or PA1629 and (PA2940 and faoA [PA3014] and PA4435) or PA1629 and (PA2940 and faoA [PA3014] and PA4994) or (PA1629 and PA2940 and PA4435 and PA5188) or (PA1629 and PA2940 and PA4994 and PA5188) or PA1629 and (foaB [PA3013] and faoA [PA3014] and PA4435) or PA1629 and (foaB [PA3013] and faoA [PA3014] and PA4994) or (PA1629 and foaB [PA3013] and PA4435 and PA5188) or (PA1629 and foaB [PA3013] and PA4994 and PA5188) or PA1629 and (faoA [PA3014] and PA3454 and PA4435) or PA1629 and (faoA [PA3014] and PA3454 and PA4994) or (PA1629 and PA3454 and PA4435 and PA5188) or (PA1629 and PA3454 and PA4994 and PA5188) or (PA1737 and PA1748 and PA2550 and PA2940) or (PA1737 and PA1748 and PA2550 and foaB [PA3013]) or (PA1737 and PA1748 and PA2550 and PA3454) or (PA1737 and PA1748 and PA2815 and PA2940) or (PA1737 and PA1748 and PA2815 and foaB [PA3013]) or (PA1737 and PA1748 and PA2815 and PA3454) or (PA1737 and PA1748 and PA2940 and PA4435) or (PA1737 and PA1748 and PA2940 and PA4994) or (PA1737 and PA1748 and foaB [PA3013] and PA4435) or (PA1737 and PA1748 and foaB [PA3013] and PA4994) or (PA1737 and PA1748 and PA3454 and PA4435) or (PA1737 and PA1748 and PA3454 and PA4994) or (PA1737 and PA1821 and PA2550 and PA2940) or (PA1737 and PA1821 and PA2550 and foaB [PA3013]) or (PA1737 and PA1821 and PA2550 and PA3454) or (PA1737 and PA1821 and PA2815 and PA2940) or (PA1737 and PA1821 and PA2815 and foaB [PA3013]) or (PA1737 and PA1821 and PA2815 and PA3454) or (PA1737 and PA1821 and PA2940 and PA4435) or (PA1737 and PA1821 and PA2940 and PA4994) or (PA1737 and PA1821 and foaB [PA3013] and PA4435) or (PA1737 and PA1821 and foaB [PA3013] and PA4994) or (PA1737 and PA1821 and PA3454 and PA4435) or (PA1737 and PA1821 and PA3454 and PA4994) or (PA1737 and PA2550 and PA2767 and PA2940) or (PA1737 and PA2550 and PA2767 and foaB [PA3013]) or (PA1737 and PA2550 and PA2767 and PA3454) or (PA1737 and PA2550 and PA2841 and PA2940) or (PA1737 and PA2550 and PA2841 and foaB [PA3013]) or (PA1737 and PA2550 and PA2841 and PA3454) or (PA1737 and PA2550 and PA2940) and faoA [PA3014] or (PA1737 and PA2550 and PA2940) and PA3426 or (PA1737 and PA2550 and PA2940) and PA4330 or (PA1737 and PA2550 and PA2940) and PA5188 or (PA1737 and PA2550 and foaB [PA3013]) and faoA [PA3014] or (PA1737 and PA2550 and foaB [PA3013]) and PA3426 or (PA1737 and PA2550 and foaB [PA3013]) and PA4330 or (PA1737 and PA2550 and foaB [PA3013]) and PA5188 or PA1737 and (PA2550 and faoA [PA3014] and PA3454) or (PA1737 and PA2550 and PA3426 and PA3454) or (PA1737 and PA2550 and PA3454) and PA4330 or (PA1737 and PA2550 and PA3454) and PA5188 or (PA1737 and PA2767 and PA2815 and PA2940) or (PA1737 and PA2767 and PA2815 and foaB [PA3013]) or (PA1737 and PA2767 and PA2815 and PA3454) or (PA1737 and PA2767 and PA2940 and PA4435) or (PA1737 and PA2767 and PA2940 and PA4994) or (PA1737 and PA2767 and foaB [PA3013] and PA4435) or (PA1737 and PA2767 and foaB [PA3013] and PA4994) or (PA1737 and PA2767 and PA3454 and PA4435) or (PA1737 and PA2767 and PA3454 and PA4994) or (PA1737 and PA2815 and PA2841 and PA2940) or (PA1737 and PA2815 and PA2841 and foaB [PA3013]) or (PA1737 and PA2815 and PA2841 and PA3454) or (PA1737 and PA2815 and PA2940) and faoA [PA3014] or (PA1737 and PA2815 and PA2940) and PA3426 or (PA1737 and PA2815 and PA2940) and PA4330 or (PA1737 and PA2815 and PA2940) and PA5188 or (PA1737 and PA2815 and foaB [PA3013]) and faoA [PA3014] or (PA1737 and PA2815 and foaB [PA3013]) and PA3426 or (PA1737 and PA2815 and foaB [PA3013]) and PA4330 or (PA1737 and PA2815 and foaB [PA3013]) and PA5188 or PA1737 and (PA2815 and faoA [PA3014] and